One subsystem of Path2Models BMID000000140752, a genome-scale metabolic model of Streptococcus infantarius (strain CJ18): 3 reactions and 3 genes.
The model assigns no subsystems; reactions are grouped by the KEGG pathway of their KEGG reaction, so a group may be only a fragment of its pathway. Arrows are two-way because the pipeline did not curate directions.

- 2-oxoglutarate + L-tyrosine zwitterion ⇌ 3-(4-hydroxyphenyl)pyruvate + L-glutamate in the intracellular. L-tyrosine:2-oxoglutarate aminotransferase (EC 2.6.1.1, 2.6.1.5, 2.6.1.57, 2.6.1.9), encoded by Sinf_0661 or Sinf_1281.
- H2O + NADP(+) + 2-Polyprenyl-6-hydroxyphenol ⇌ H(+) + dioxygen + 2-Polyprenylphenol + NADPH in the intracellular. 2-polyprenylphenol,NADPH:oxygen oxidoreductase (6-hydroxylating), encoded by Sinf_1040.
- 3-(all-trans-octaprenyl)benzene-1,2-diol + H2O + NADP(+) ⇌ H(+) + 2-octaprenylphenol + dioxygen + NADPH in the intracellular. R04987 (EC 1.14.13.-), encoded by Sinf_1040.

Subsystem: Ubiquinone and other terpenoid-quinone biosynthesis